Pathway: Biosynthesis of cofactors - Endosymbiont of Rhynchophorus ferrugineus
KEGG pathway eor01240
Organism: Endosymbiont of Rhynchophorus ferrugineus (Prokaryotes > Bacteria > other Gammaproteobacteria > Nardonella)
Projected from a reference pathway through KEGG orthologs, so not all of it need apply to this organism.
Only part of this genome's gene assignments is listed here.
Class: Pathway map

Reactions
  L-Glutamate => L-Glutamyl-tRNA(Glu). tRNA(Glu) + L-Glutamate + ATP <=> L-Glutamyl-tRNA(Glu) + Diphosphate + AMP (R05578, EC 6.1.1.17). Catalysed by glutamyl-tRNA synthetase: gltX (NARRFE1_00580).
  AMP => ADP. ATP + AMP <=> 2 ADP (R00127, EC 2.7.4.3). Catalysed by adenylate kinase: adk (NARRFE1_01000).
